One subsystem of Genome-scale model of Yarrowia lipolytica W29 (yhong075-sketch/iyali26_gem), a genome-scale metabolic model of Yarrowia lipolytica: 12 reactions and 20 genes.

reaction | equation | compartment | EC | gene rule | PMID
alpha 1,2-mannosyltransferase | beta-D-mannosyldiacetylchitobiosyldiphosphodolichol + GDP-alpha-D-mannose -> alpha-D-mannosyl-beta-D-mannosyldiacetylchitobiosyldiphosphodolichol + GDP + H+_p+1 | Golgi apparatus | 2.4.1.132, 2.4.1.131, 2.4.1.257 | COBRAProtein159 [YALI1E37764g] or COBRAProtein157 [YALI1D11015g] or COBRAProtein155 [YALI1A06229g] or YALI1_B02637g [YALI1B02637g] or YALI1_E02413g [YALI1E02413g] or YALI1_F33246g [YALI1F33246g] | -
beta-1,4 mannosyltransferase | GDP-alpha-D-mannose + N,N'-diacetylchitobiosyldiphosphodolichol -> GDP + beta-D-mannosyldiacetylchitobiosyldiphosphodolichol | cytoplasm | 2.4.1.142 | COBRAProtein209 [YALI1E40471g] | -
Dolichyl-diphosphate phosphohydrolase | H2O + Dolichyl diphosphate -> 3 H+_p+1 + phosphate + dolichyl phosphate | cytoplasm | 3.6.1.43 | YALI1_D26639g [YALI1D26639g] | -
dehydrodolichyl diphosphate to dolichol (lumped dephosphorylation, polyprenol oxidation, polyprenal and dolichal reduction) | 2 H+_p+1 + NAD + Dehydrodolichol diphosphate + H2O + 2 NADPH -> NADH + diphosphate + 2 NADP(+)_C21H28N7O17P3 + dolichol | cytoplasm | - | - | -
dolichol kinase | CTP + dolichol -> H+_p+1 + CDP + dolichyl phosphate | cytoplasm | 2.7.1.108 | YALI1_E22718g [YALI1E22718g] | -
dolichyl-phosphate D-mannosyltransferase | GDP-alpha-D-mannose [cytoplasm] + dolichyl phosphate [cytoplasm] -> GDP [cytoplasm] + dolichyl D-mannosyl phosphate [endoplasmic reticulum] | several | 2.4.1.83, 2.4.1.-, 2.4.1.32 | YALI1_D08050g [YALI1D08050g] and YALI1_B07538g [YALI1B07538g] and COBRAProtein288 [YALI1A19526g] | -
dolichyl-phosphate-mannose--protein mannosyltransferase | dolichyl D-mannosyl phosphate -> H+_p+1 + dolichyl phosphate + mannan | endoplasmic reticulum | 2.4.1.109 | YALI1_C32184g [YALI1C32184g] or COBRAProtein292 [YALI1E07121g] or YALI1_E18121g [YALI1E18121g] or YALI1_D13201g [YALI1D13201g] | -
GDPmannose:dolichyl-phosphate O-beta-D-mannosyltransferase | dolichyl phosphate + GDP-mannose -> dolichyl D-mannosyl phosphate + GDP | endoplasmic reticulum | 2.4.1.83 | YALI1_D08050g [YALI1D08050g] and YALI1_B07538g [YALI1B07538g] and COBRAProtein288 [YALI1A19526g] | -
UDP-N-Acetyl-D-glucosamine:dolichyl-phosphate N-Acetyl-D-glucosamine phosphotransferase | dolichyl phosphate + UDP-N-acetyl-D-glucosamine <-> UMP + N-acetyl-D-glucosaminyldiphosphodolichol | endoplasmic reticulum | 2.7.8.15 | YALI1_B21618g [YALI1B21618g] | -
UDP-N-Acetyl-D-glucosamine:N-acetyl-D-glucosaminyl diphosphodolichol N-acetyl-D-glucosaminyltransferase | UDP-N-acetyl-D-glucosamine + N-acetyl-D-glucosaminyldiphosphodolichol -> UDP + N,N-diacetylrhitobiosyldiphosphodolichol | endoplasmic reticulum | 2.4.1.141 | COBRAProtein1015 [YALI1B15180g] or YALI1_E39395g [YALI1E39395g] | -
UDPglucose:dolichyl-phosphate beta-D-glucosyltransferase | dolichyl phosphate + UDP-glucose <-> UDP + Dolichyl beta-D-glucosyl phosphate | endoplasmic reticulum | 2.4.1.117 | YALI1_D07696g [YALI1D07696g] | -
Dolichyl-diphosphate phosphohydrolase | H2O + Dolichyl diphosphate -> 3 H+_p+1 + dolichyl phosphate + phosphate | endoplasmic reticulum | 3.6.1.43 | YALI1_D26639g [YALI1D26639g] | -

Genes: COBRAProtein159, COBRAProtein157, COBRAProtein155, YALI1_B02637g, YALI1_E02413g, YALI1_F33246g, COBRAProtein209, YALI1_E22718g, YALI1_D08050g, YALI1_B07538g, COBRAProtein288, YALI1_C32184g, COBRAProtein292, YALI1_E18121g, YALI1_D13201g, COBRAProtein1015, YALI1_E39395g, YALI1_B21618g, YALI1_D07696g, YALI1_D26639g

Subsystem: N-Glycan biosynthesis